A KEGG organism pathway
Organism: Klebsiella pneumoniae subsp. pneumoniae ATCC 43816 KPPR1 (Prokaryotes > Bacteria > Enterobacteria > Klebsiella)
Genes are placed on KEGG's reference pathway by orthology. The organism may not use every step.

Interactions and regulation (reference wiring, genes placed by orthology)
Key: -> activation, -| inhibition, => induced expression, =| repressed expression, --- binding, -+- dissociation, ..> indirect effect, -/- lost interaction, ... state change.
Sulfate/Thiosulfate is linked to the complex of cysA + cysW + cysT + VK055_4738 [cysP] (relation type not given)
Orthophosphate is linked to the complex of pstB + pstA + pstC + pstS (relation type not given)
Nitrate/Nitrite/Cyanate is linked to the complex of VK055_0230 [nrtC] + ntrB + VK055_0228 [nrtA] (relation type not given)
L-Lysine/L-Arginine/L-Ornithine is linked to the complex of VK055_2020 [argT]/VK055_4814 [argT] + VK055_4816 [hisQ] + VK055_4817 [hisM] + VK055_4818 [hisP] (relation type not given)
L-Glutamine is linked to the complex of glnQ + VK055_1690 [glnP] + glnH (relation type not given)
Orthophosphoric monoester is linked to the complex of phnC + phnE/phnE2 + phnD (relation type not given)
L-Histidine is linked to the complex of VK055_4818 [hisP] + VK055_4816 [hisQ] + VK055_4817 [hisM] + VK055_4815 [hisJ] (relation type not given)
Lipopolysaccharide is linked to the complex of VK055_5032 [wzt] + VK055_5031 [wzm] (relation type not given)
Taurine is linked to the complex of VK055_2244 [tauB] + VK055_2243 [tauC] + tauA (relation type not given)
Alkanesulfonate is linked to the complex of ssuB/VK055_0355 [ssuB] + ycbM/VK055_0354 [ssuC] + ssuA group (ssuA, VK055_0352 [ssuA], VK055_0353 [ssuA], VK055_4373 [ssuA]) (relation type not given)
4-Amino-5-hydroxymethyl-2-methylpyrimidine/N-Formyl-4-amino-5-aminomethyl-2-methylpyrimidine is linked to the complex of VK055_0690 [thiZ] + VK055_0689 [thiX] + VK055_0688 [thiY] (relation type not given)
L-Arginine is linked to the complex of VK055_1591 [artP] + VK055_1593 [artQ] + VK055_1594 [artM] + artI + artI2/artI3 (relation type not given)
L-Glutamate/L-Aspartate is linked to the complex of VK055_1853 [gltL] + VK055_1851 [gltJ] + VK055_1852 [gltK] + VK055_1850 [gltI] (relation type not given)
Spermidine/Putrescine is linked to the complex of potA + potB + potC + potD (relation type not given)
Thiamine is linked to the complex of thiQ + thiP + thiB (relation type not given)
Fe3+ is linked to the complex of fbpC/VK055_0377 [afuC]/VK055_0596 [afuC] + VK055_0376 [afuB]/VK055_0598 [afuB]/VK055_1478 [afuB] + fbpA/VK055_0375 [afuA]/VK055_0597 [afuA] (relation type not given)
Molybdate is linked to the complex of VK055_1762 [modF] + modC + modB + modA/VK055_0176 [modA]/VK055_0335 [modA] (relation type not given)
L-Cystine is linked to the complex of VK055_0029 [tcyC] + VK055_0028 [tcyB] + VK055_0026 [tcyA] (relation type not given)
Lipoprotein is linked to the complex of lolD + lolE/VK055_1350 [lolC_E_F] (relation type not given)
Putrescine is linked to the complex of potI + VK055_1603 [potG] + potF + VK055_1602 [potH] (relation type not given)
2-Aminoethylphosphonate is linked to the complex of phnV + phnT + phnS + phnU (relation type not given)
Lipopolysaccharide is linked to the complex of lptB + VK055_2791 [lptG] + VK055_2792 [lptF] (relation type not given)
Heme is linked to the complex of ccmA + ccmB + ccmC (relation type not given)
Maltose/Maltodextrin is linked to the complex of malK/malK2 + malG + VK055_3052 [malF] + malE (relation type not given)
Betaine/Choline/L-Proline is linked to the complex of proV + VK055_4508 [proW] + proX (relation type not given)
Betaine/Choline/L-Proline is linked to the complex of VK055_4957 [opuA] + VK055_4956 [opuBD]/VK055_4958 [opuBD] + VK055_4955 [opuC] (relation type not given)
Galactose oligosaccharide/Cyclomaltodextrin/Maltodextrin is linked to the complex of malK/malK2 + VK055_2121 [ganQ] + VK055_2122 [ganP] + cycB (relation type not given)
L-Valine/L-Leucine/L-Isoleucine is linked to the complex of livF/VK055_0169 [livF]/VK055_3654 [livF] + VK055_0168 [livG]/VK055_2254 [livG]/VK055_3653 [livG] + livM/VK055_0167 [livM]/VK055_3652 [livM] + VK055_0166 [livH]/VK055_2252 [livH]/VK055_3651 [livH] + VK055_0165 [livK] group (VK055_0165 [livK], VK055_2251 [livK], VK055_3647 [livK], VK055_3650 [livK]) (relation type not given)
Mannitol/D-Sorbitol is linked to malK/malK2 (relation type not given)
D-Methionine is linked to the complex of metN group (metN, VK055_0835 [metN], VK055_1073 [metN], VK055_4368 [metN]) + VK055_0836 [metI] group (VK055_0836 [metI], VK055_1072 [metI], VK055_2354 [metI], VK055_4369 [metI]) + metQ group (metQ, metQ2, metQ3, VK055_0834 [metQ], VK055_1074 [metQ], VK055_4370 [metQ]) (relation type not given)
Urea is linked to the complex of urtE + urtD + urtC + urtB + VK055_0880 [urtA] (relation type not given)
Pectate/D-Galacturonate is linked to the complex of VK055_4266 [togA] + VK055_4267 [togN] + VK055_4268 [togM] + VK055_4265 [togB] (relation type not given)
Oligopeptide is linked to the complex of VK055_0262 [oppF] + VK055_0261 [oppD] + VK055_0260 [oppC] + oppB + oppA/oppA3/oppA2 (relation type not given)
Dipeptide/Heme/5-Aminolevulinate is linked to the complex of VK055_3572 [dppF] + dppD + dppC + dppB + VK055_0563 [dppA]/VK055_3568 [dppA] (relation type not given)
alpha,alpha-Trehalose/Maltose is linked to malK/malK2 (relation type not given)
Glutathione is linked to the complex of nikE2 + VK055_1662 [gsiD] + VK055_1663 [gsiC] + VK055_1664 [gsiB] (relation type not given)
Nickel(2+) is linked to the complex of nikE3 + VK055_3617 [nikD] + nikC + nikB + nikA (relation type not given)
Phospholipid is linked to the complex of yrbF + yrbE + yrbC + yrbD + yrbB (relation type not given)
Vitamin B12 is linked to the complex of btuD + btuC + yadT (relation type not given)
Coelichelin/Fe-enterobactin is linked to the complex of fepB + fepD + fepC + fepG (relation type not given)
Fe(III)hydroxamate is linked to the complex of VK055_2398 [fhuD] + VK055_2397 [fhuB] + VK055_2399 [fhuC] (relation type not given)
Zinc cation is linked to the complex of VK055_0074 [znuC] + VK055_0073 [znuB] + znuA (relation type not given)
Fe2+/Manganese is linked to the complex of VK055_4435 [sitB] + VK055_4433 [sitD] + VK055_4434 [sitC] + VK055_4436 [sitA] (relation type not given)
L-Arabinose is linked to the complex of araG + VK055_0053 [araH] + VK055_0051 [araF] (relation type not given)
Methyl beta-D-galactoside is linked to the complex of VK055_4936 [mglA] + VK055_4937 [mglC] + mglB (relation type not given)
D-Xylose is linked to the complex of ccmA12/VK055_4087 [xylG] + xylH/VK055_4086 [xylH] + xylF/VK055_4088 [xylF] (relation type not given)
AI-2/D-Ribose/D-Xylose is linked to the complex of ccmA11 group (ccmA11, VK055_0765 [rbsA], VK055_1893 [rbsA], VK055_2978 [rbsA]) + VK055_0764 [rbsC] group (VK055_0764 [rbsC], VK055_1894 [rbsC], VK055_1895 [rbsC], VK055_2979 [rbsC], VK055_3318 [rbsC]) + VK055_0767 [rbsB] group (VK055_0767 [rbsB], VK055_1892 [rbsB], VK055_2980 [rbsB], VK055_3317 [rbsB]) (relation type not given)
D-Galactofuranose is linked to the complex of VK055_2843 [ytfQ] + ytfR + yjfF/VK055_2841 [ytfT] (relation type not given)
Cobalt ion is linked to the complex of cbiQ + cbiM + VK055_4341 [cbiO] + cbiN (relation type not given)
Nickel is linked to the complex of cbiQ + cbiM + VK055_4341 [cbiO] (relation type not given)
D-Rhamnose is linked to the complex of ccmA10 + VK055_3270 [rhaQ] + VK055_3269 [rhaP] + rhaS (relation type not given)
Erythritol is linked to the complex of ccmA5 + VK055_1939 [eryF] + VK055_1936 [eryG] (relation type not given)
AI-2 is linked to the complex of ccmA13 + VK055_3963 [lsrD] + VK055_3962 [lsrC] + VK055_3964 [lsrB] (relation type not given)
sn-Glycerol 3-phosphate is linked to the complex of ugpC2/ugpC + VK055_2771 [ugpE]/VK055_3659 [ugpE] + ugpA/VK055_2770 [ugpA] + ugpB/VK055_2774 [ugpB] (relation type not given)
myo-Inositol is linked to the complex of ccmA6 + VK055_2040 [inositol transport system permease protein] + VK055_0204 [inositol transport system substrate-binding protein]/VK055_2042 [inositol transport system substrate-binding protein] (relation type not given)

Genes
VK055_4738: cysP [K02048]
VK055_3460: sulfate ABC transporter, sulfate-binding family protein [K23163]
cysT (VK055_4739): sulfate ABC transporter, permease protein CysT [K02046]
cysW (VK055_4740): sulfate ABC transporter, permease protein CysW [K02047]
cysA (VK055_4741): sulfate ABC transporter, ATP-binding family protein [K02045; EC 7.3.2.3]
VK055_0228: NMT1-like family protein [K15576]
ntrB (VK055_0229): nitrate ABC transporter, permease protein [K15577]
VK055_0230: nitrate ABC transporter, ATP-binding C and D family protein [K15578; EC 7.3.2.4]
tauA (VK055_2245): taurine ABC transporter, periplasmic binding protein [K15551]
VK055_2243: binding-protein-dependent transport system innermembrane component family protein [K15552]
VK055_2244: ABC transporter family protein [K10831; EC 7.6.2.7]
VK055_0352: ABC transporter, substrate-binding, aliphatic sulfonates family protein [K15553]
VK055_0353: NMT1-like family protein [K15553]
ssuA (VK055_1515): nitrate transport protein [K15553]
VK055_4373: ABC transporter, substrate-binding, aliphatic sulfonates family protein [K15553]
VK055_0354: binding-protein-dependent transport system innermembrane component family protein [K15554]
ycbM (VK055_1517): ssuC [K15554]
VK055_0355: ABC transporter family protein [K15555; EC 7.6.2.14]
ssuB (VK055_1518): aliphatic sulfonates import ATP-binding protein SsuB [K15555; EC 7.6.2.14]
VK055_0688: putative thiamine biosynthesis protein [K15598]
VK055_0689: binding-protein-dependent transport system innermembrane component family protein [K15599]
VK055_0690: ABC transporter family protein [K15600]
VK055_0176: bacterial extracellular solute-binding family protein [K02020]
VK055_0335: bacterial extracellular solute-binding family protein [K02020]
modA (VK055_1759): molybdate ABC transporter, periplasmic molybdate-binding protein [K02020]
modB (VK055_1758): molybdate ABC transporter, permease protein [K02018]
modC (VK055_1756): molybdate ABC transporter, ATP-binding protein [K02017; EC 7.3.2.5]
VK055_1762: ABC transporter family protein [K05776]
VK055_0375: bacterial extracellular solute-binding family protein [K02012]
VK055_0597: bacterial extracellular solute-binding family protein [K02012]
fbpA (VK055_1479): fe(3+)-binding periplasmic protein [K02012]
VK055_0376: binding-protein-dependent transport system innermembrane component family protein [K02011]
VK055_0598: binding-protein-dependent transport system innermembrane component family protein [K02011]
VK055_1478: binding-protein-dependent transport system innermembrane component family protein [K02011]
VK055_0377: ABC transporter family protein [K02010; EC 7.2.2.7]
VK055_0596: ABC transporter family protein [K02010; EC 7.2.2.7]
fbpC (VK055_1477): fe(3+) ions import ATP-binding protein FbpC [K02010; EC 7.2.2.7]
thiB (VK055_2506): thiamin/thiamine pyrophosphate ABC transporter, thiamin/thiamine pyrophospate-binding protein [K02064]
thiP (VK055_2507): thiamine/thiamine pyrophosphate ABC transporter,permease protein [K02063]
thiQ (VK055_2509): thiamine ABC transporter, ATP-binding protein [K02062; EC 7.6.2.15]
potD (VK055_1333): potD [K11069]
potC (VK055_1332): potC [K11070]
potB (VK055_1331): potB [K11071]
potA (VK055_1330): potA [K11072; EC 7.6.2.11]
potF (VK055_1604): potF [K11073]
potI (VK055_1601): potI [K11074]
VK055_1602: potH [K11075]
VK055_1603: potG [K11076; EC 7.6.2.16]
phnS (VK055_3404): 2-aminoethylphosphonate ABC transporter, 2-aminoethylphosphonate binding protein [K11081]
phnV (VK055_3407): 2-aminoethylphosphonate ABC transport system, membrane component PhnV [K11082]
phnU (VK055_3406): 2-aminoethylphosphonate ABC transporter, permease protein [K11083]
phnT (VK055_3405): 2-aminoethylphosphonate ABC transport system, ATP-binding component PhnT [K11084]
proX (VK055_4507): proX [K02002]
VK055_4508: binding-protein-dependent transport system innermembrane component family protein [K02001]
proV (VK055_4509): proV [K02000; EC 7.6.2.9]
VK055_4955: substrate binding domain of ABC-type glycine betaine transport system family protein [K05845]
VK055_4956: binding-protein-dependent transport system innermembrane component family protein [K05846]
VK055_4958: binding-protein-dependent transport system innermembrane component family protein [K05846]
VK055_4957: ABC transporter family protein [K05847; EC 7.6.2.9]
malE (VK055_3051): malE [K10108]
VK055_3052: malF [K10109]
malG (VK055_3053): malG [K10110]
malK (VK055_2125): malK [K10111; EC 7.5.2.-]
malK2 (VK055_3049): malK [K10111; EC 7.5.2.-]
cycB (VK055_2123): cyclodextrin-binding protein [K15770]
VK055_2122: binding-protein-dependent transport system innermembrane component family protein [K15771]
VK055_2121: binding-protein-dependent transport system innermembrane component family protein [K15772]
VK055_4265: bacterial extracellular solute-binding family protein [K10192]
VK055_4268: binding-protein-dependent transport system innermembrane component family protein [K10193]
VK055_4267: binding-protein-dependent transport system innermembrane component family protein [K10194]
VK055_4266: ABC transporter family protein [K10195]
yrbC (VK055_3875): mlaC [K07323]
yrbD (VK055_3874): mlaD [K02067]
yrbE (VK055_3873): mlaE [K02066]
yrbB (VK055_3876): mlaB [K07122]
yrbF (VK055_3872): mlaF [K02065]
VK055_0767: periplasmic binding and sugar binding domain of LacI family protein [K10439]
VK055_1892: ABC sugar (Ribose) transporter, periplasmic substrate-binding subunit [K10439]
VK055_2980: periplasmic binding and sugar binding domain of LacI family protein [K10439]
VK055_3317: rbsB [K10439]
VK055_0764: branched-chain amino acid transport system / permease component family protein [K10440]
VK055_1894: branched-chain amino acid transport system / permease component family protein [K10440]
VK055_1895: branched-chain amino acid transport system / permease component family protein [K10440]
VK055_2979: branched-chain amino acid transport system / permease component family protein [K10440]
VK055_3318: branched-chain amino acid transport system / permease component family protein [K10440]
VK055_0765: ABC transporter family protein [K10441; EC 7.5.2.7]
VK055_1893: ABC transporter family protein [K10441; EC 7.5.2.7]
VK055_2978: ABC transporter family protein [K10441; EC 7.5.2.7]
ccmA11 (VK055_3319): heme ABC exporter, ATP-binding protein CcmA [K10441; EC 7.5.2.7]
rbsD (VK055_3320): D-ribose utilization [K06726; EC 5.4.99.62]
VK055_0051: periplasmic binding and sugar binding domain of LacI family protein [K10537]
VK055_0053: branched-chain amino acid transport system / permease component family protein [K10538]
araG (VK055_0052): arabinose import ATP-binding protein AraG [K10539; EC 7.5.2.12]
VK055_2843: ytfQ [K23508]
yjfF (VK055_2840): yjfF [K23509]
VK055_2841: ytfT [K23509]
ytfR (VK055_2842): ytfR [K10820; EC 7.5.2.9]
mglB (VK055_4935): D-galactose-binding periplasmic protein [K10540]
VK055_4937: branched-chain amino acid transport system / permease component family protein [K10541]
VK055_4936: ABC transporter family protein [K10542; EC 7.5.2.11]
xylF (VK055_3539): D-xylose ABC transporter, D-xylose-binding protein [K10543]
VK055_4088: periplasmic binding and sugar binding domain of LacI family protein [K10543]
xylH (VK055_3537): xylH [K10544]
VK055_4086: branched-chain amino acid transport system / permease component family protein [K10544]
ccmA12 (VK055_3538): heme ABC exporter, ATP-binding protein CcmA [K10545; EC 7.5.2.10]
VK055_4087: ABC transporter family protein [K10545; EC 7.5.2.10]
rhaS (VK055_3267): rhamnose ABC transporter, rhamnose-binding protein [K10559]
VK055_3269: branched-chain amino acid transport system / permease component family protein [K10560]
VK055_3270: branched-chain amino acid transport system / permease component family protein [K10561]
ccmA10 (VK055_3268): heme ABC exporter, ATP-binding protein CcmA [K10562; EC 7.5.2.-]
VK055_1936: periplasmic binding and sugar binding domain of LacI family protein [K17202]
VK055_1939: branched-chain amino acid transport system / permease component family protein [K17203]
ccmA5 (VK055_1938): heme ABC exporter, ATP-binding protein CcmA [K17204]
VK055_0204: periplasmic binding and sugar binding domain of LacI family protein [K17213]
VK055_2042: periplasmic binding and sugar binding domain of LacI family protein [K17213]
VK055_2040: branched-chain amino acid transport system / permease component family protein [K17214]
ccmA6 (VK055_2041): heme ABC exporter, ATP-binding protein CcmA [K17215]
VK055_2774: bacterial extracellular solute-binding family protein [K05813]
ugpB (VK055_3657): ugpB [K05813]
VK055_2770: binding-protein-dependent transport system innermembrane component family protein [K05814]
ugpA (VK055_3658): ugpA [K05814]
VK055_2771: binding-protein-dependent transport system innermembrane component family protein [K05815]
VK055_3659: ugpE [K05815]
ugpC2 (VK055_2773): ugpC [K05816; EC 7.6.2.10]
ugpC (VK055_3660): ugpC [K05816; EC 7.6.2.10]
pstS (VK055_3342): phosphate ABC transporter, phosphate-binding protein PstS [K02040]
pstC (VK055_3343): phosphate ABC transporter, permease protein PstC [K02037]
pstA (VK055_3344): phosphate ABC transporter, permease protein PstA [K02038]
pstB (VK055_3345): phosphate ABC transporter, ATP-binding protein [K02036; EC 7.3.2.1]
phnD (VK055_2269): phosphonate ABC transporter, periplasmic phosphonate binding protein [K02044]
phnE (VK055_2270): phosphonate ABC transporter, permease protein PhnE [K02042]
phnE2 (VK055_2271): phosphonate ABC transporter, permease protein PhnE [K02042]
phnC (VK055_2268): phosphonate ABC transporter, ATP-binding protein [K02041; EC 7.3.2.2]
VK055_2020: lysine-arginine-ornithine-binding periplasmic family protein [K10013]
VK055_4814: lysine-arginine-ornithine-binding periplasmic family protein [K10013]
VK055_4817: amino ABC transporter, permease, 3-TM region, His/Glu/Gln/Arg/opine family domain protein [K10015]
VK055_4816: amino ABC transporter, permease, 3-TM region, His/Glu/Gln/Arg/opine family domain protein [K10016]
VK055_4818: hisP [K10017; EC 7.4.2.1]
VK055_4815: lysine-arginine-ornithine-binding periplasmic family protein [K10014]
glnH (VK055_1689): glnH [K10036]
VK055_1690: amino ABC transporter, permease, 3-TM region, His/Glu/Gln/Arg/opine family domain protein [K10037]
glnQ (VK055_1691): glnQ [K10038; EC 7.4.2.1]
artI2 (VK055_1595): artI [K09996]
artI3 (VK055_2905): artI [K09996]
artI (VK055_1592): artI [K09997]
VK055_1594: amino ABC transporter, permease, 3-TM region, His/Glu/Gln/Arg/opine family domain protein [K09998]
VK055_1593: amino ABC transporter, permease, 3-TM region, His/Glu/Gln/Arg/opine family domain protein [K09999]
VK055_1591: ABC transporter family protein [K10000; EC 7.4.2.1]
VK055_1850: bacterial extracellular solute-binding, 3 familyprotein [K10001]
VK055_1852: amino ABC transporter, permease, 3-TM region, His/Glu/Gln/Arg/opine family domain protein [K10002]
VK055_1851: amino ABC transporter, permease, 3-TM region, His/Glu/Gln/Arg/opine family domain protein [K10003]
VK055_1853: ABC transporter family protein [K10004; EC 7.4.2.1]
VK055_0026: bacterial extracellular solute-binding, 3 familyprotein [K02424]
VK055_0028: amino ABC transporter, permease, 3-TM region, His/Glu/Gln/Arg/opine family domain protein [K10009]
VK055_0029: ABC transporter family protein [K10010; EC 7.4.2.1]
VK055_0165: ABC transporter, substrate binding protein [K01999]
VK055_2251: receptor ligand binding region family protein [K01999]
VK055_3647: receptor ligand binding region family protein [K01999]
VK055_3650: receptor ligand binding region family protein [K01999]
VK055_0166: branched-chain amino acid transport system / permease component family protein [K01997]
VK055_2252: branched-chain amino acid transport system / permease component family protein [K01997]
VK055_3651: branched-chain amino acid transport system / permease component family protein [K01997]
VK055_0167: branched-chain amino acid transport system / permease component family protein [K01998]
livM (VK055_2253): branched-chain amino-acid ABC transport system permease protein [K01998]
VK055_3652: branched-chain amino acid transport system / permease component family protein [K01998]
VK055_0168: ABC transporter family protein [K01995]
VK055_2254: ABC transporter family protein [K01995]
VK055_3653: ABC transporter family protein [K01995]
VK055_0169: ABC transporter family protein [K01996]
livF (VK055_2255): branched-chain amino-acid ABC transport system ATP-binding protein [K01996]
VK055_3654: livF [K01996]
metQ (VK055_0288): metQ [K02073]
VK055_0834: NLPA lipofamily protein [K02073]
VK055_1074: NLPA lipofamily protein [K02073]
metQ2 (VK055_2355): metQ [K02073]
metQ3 (VK055_3437): metQ [K02073]
VK055_4370: NLPA lipofamily protein [K02073]
VK055_0836: binding-protein-dependent transport system innermembrane component family protein [K02072]
VK055_1072: binding-protein-dependent transport system innermembrane component family protein [K02072]
VK055_2354: binding-protein-dependent transport system innermembrane component family protein [K02072]
VK055_4369: binding-protein-dependent transport system innermembrane component family protein [K02072]
VK055_0835: ABC transporter family protein [K02071]
VK055_1073: ABC transporter family protein [K02071]
metN (VK055_2353): D-methionine ABC transporter, ATP-binding protein [K02071]
VK055_4368: ABC transporter family protein [K02071]
VK055_0880: periplasmic binding domain protein [K11959]
urtB (VK055_0879): urea ABC transporter, permease protein UrtB [K11960]
urtC (VK055_0878): urea ABC transporter, permease protein UrtC [K11961]
urtD (VK055_0877): urea ABC transporter, ATP-binding protein UrtD [K11962]
urtE (VK055_0876): urea ABC transporter, ATP-binding protein UrtE [K11963]
oppA (VK055_0258): periplasmic oligopeptide-binding protein [K15580]
oppA3 (VK055_1136): periplasmic oligopeptide-binding protein [K15580]
oppA2 (VK055_1485): periplasmic oligopeptide-binding protein [K15580]
oppB (VK055_0259): oppB [K15581]
VK055_0260: binding-protein-dependent transport system innermembrane component family protein [K15582]
VK055_0261: oppD [K15583]
VK055_0262: oligopeptide/dipeptide ABC transporter, ATP-binding, C-terminal domain protein [K10823]
VK055_0563: dppA [K12368]
VK055_3568: dppA [K12368]
dppB (VK055_3569): dppB [K12369]
dppC (VK055_3570): dppC [K12370]
dppD (VK055_3571): dppD [K12371]
VK055_3572: dppF [K12372]
VK055_1157: bacterial extracellular solute-binding, 5 Middlefamily protein [K19226]
VK055_1158: binding-protein-dependent transport system innermembrane component family protein [K19227]
VK055_1159: N-terminal TM domain of oligopeptide transport permease C family protein [K19228]
VK055_1160: oligopeptide/dipeptide ABC transporter, ATP-binding, C-terminal domain protein [K19229]
sapF (VK055_1161): sapF [K19230]
nikA (VK055_3620): nickel ABC transporter, nickel/metallophore periplasmic binding protein [K15584]
nikB (VK055_3619): nickel ABC transporter, permease subunit NikB [K15585]
nikC (VK055_3618): nickel ABC transporter, permease subunit NikC [K15586]
VK055_3617: ABC transporter family protein [K15587; EC 7.2.2.11]
nikE3 (VK055_3616): nickel import ATP-binding protein NikE [K10824; EC 7.2.2.11]
VK055_1664: bacterial extracellular solute-binding, 5 Middlefamily protein [K13889]
VK055_1663: binding-protein-dependent transport system innermembrane component family protein [K13890]
VK055_1662: N-terminal TM domain of oligopeptide transport permease C family protein [K13891]
nikE2 (VK055_1665): nickel import ATP-binding protein NikE [K13892]
VK055_4911: yejA [K13893]
yejB (VK055_4910): yejB [K13894]
VK055_4909: yejE [K13895]
nikE4 (VK055_4908): nickel import ATP-binding protein NikE [K13896]
fepB (VK055_1926): periplasmic binding family protein [K23185]
fepD (VK055_1928): fecCD transport family protein [K23186]
fepG (VK055_1929): fecCD transport family protein [K23187]
fepC (VK055_1930): ferric vibriobactin ABC transporter, ATP-bindingprotein [K23188; EC 7.2.2.17, 7.2.2.-]
VK055_2398: periplasmic binding family protein [K23227]
VK055_2397: fecCD transport family protein [K23228]
VK055_2399: fhuC [K10829; EC 7.2.2.16]
yadT (VK055_2392): periplasmic vitamin B12 binding protein [K06858]
btuC (VK055_0287): btuC [K06073]
btuD (VK055_0290): vitamin B12 import ATP-binding protein BtuD [K06074; EC 7.6.2.8]
znuA (VK055_0075): high-affinity zinc uptake system protein znuA [K09815]
VK055_0073: fecCD transport family protein [K09816]
VK055_0074: ABC transporter family protein [K09817; EC 7.2.2.20]
VK055_4436: periplasmic solute binding family protein [K11604]
VK055_4434: fecCD transport family protein [K11605]
VK055_4433: ABC 3 transport family protein [K11606]
VK055_4435: ABC transporter family protein [K11607]
cbiN (VK055_4339): cobalt transport family protein [K02009]
cbiM (VK055_4338): cobalamin biosynthesis protein CbiM [K02007]
cbiQ (VK055_4340): cobalt ABC transporter, permease protein CbiQ [K02008]
VK055_4341: cobalt ABC transporter, ATP-binding family protein [K02006]
VK055_3964: putative sugar ABC transporter [K10555]
VK055_3962: branched-chain amino acid transport system / permease component family protein [K10556]
VK055_3963: branched-chain amino acid transport system / permease component family protein [K10557]
ccmA13 (VK055_3961): heme ABC exporter, ATP-binding protein CcmA [K10558]
VK055_5031: ABC-2 type transporter family protein [K09690]
VK055_5032: ABC transporter family protein [K09691; EC 7.5.2.14]
lolE (VK055_1348): liporeleasing system, transmembrane protein LolE [K09808]
VK055_1350: liporeleasing system, transmembrane, LolC/E family protein [K09808]
lolD (VK055_1349): liporeleasing system, ATP-binding protein [K09810; EC 7.6.2.-]
ccmD (VK055_0396): heme exporter protein CcmD [K02196]
ccmC (VK055_0395): ccmC [K02195]
ccmB (VK055_0394): heme exporter protein CcmB [K02194]
ccmA (VK055_0393): heme ABC exporter, ATP-binding protein CcmA [K02193; EC 7.6.2.5]
VK055_2792: putative transmembrane possibly involved in transport conserved inner membrane protein [K07091]
VK055_2791: putative permease YjgP/YjgQ family protein [K11720]
lptB (VK055_3866): lipopolysaccharide export system ATP-binding protein lptB [K06861; EC 7.5.2.5]
VK055_3642: putative protein insertion permease FtsX [K09811]
ftsE (VK055_3641): cell division ATP-binding protein FtsE [K09812]
ybtP (VK055_5123): ABC transporter family protein [K14698; EC 7.-.-.-]
ybtQ (VK055_5124): ABC transporter family protein [K14699; EC 7.-.-.-]
msbA (VK055_1543): lipid A export permease/ATP-binding protein MsbA [K11085; EC 7.5.2.6]
VK055_2141: ABC transporter family protein [K18889]
VK055_2140: ABC transporter family protein [K18890]
iroC (VK055_5102): lipid A export permease/ATP-binding protein MsbA [K18895]
VK055_2923: ABC transporter family protein [K13409]
cydC (VK055_1568): thiol reductant ABC exporter, CydC subunit [K16012]
cydD (VK055_1567): thiol reductant ABC exporter, CydD subunit [K16013]
VK055_1574: macB [K05685; EC 7.6.2.-]
VK055_4889: yojI [K06159]

The pathway described above: ABC transporters - Klebsiella pneumoniae subsp. pneumoniae ATCC 43816 KPPR1
KEGG pathway kpt02010
Class: Environmental Information Processing > Membrane transport
